BiGGr 562_30373: Pyruvate metabolism
Organism: Escherichia coli (genome 562.30373)
9 reactions and 34 genes.
The model file names no subsystems; reactions are grouped by the subsystem or pathway that their identifiers have in BiGG, VMH, KEGG or MetaCyc, so a group may be only a fragment of its pathway.

- acetate + ATP(4-) <-> acetyl phosphate(2-) + ADP(3-) in the cytosol. acetate kinase (EC 2.7.2.1, 2.7.2.15), encoded by APNONMDG_01352 or APNONMDG_01775 or APNONMDG_00596.
- acetyl-CoA(4-) + phosphate <-> acetyl phosphate(2-) + coenzyme A(4-) in the cytosol. phosphotransacetylase (EC 2.3.1.8), encoded by APNONMDG_01351 or APNONMDG_01214.
- acetaldehyde + coenzyme A(4-) + NAD(1-) <-> acetyl-CoA(4-) + hydron + NADH(2-) in the cytosol. acetaldehyde dehydrogenase (acetylating) (EC 1.2.1.10), encoded by APNONMDG_03260 or APNONMDG_02363.
- ethanol + NAD(1-) <-> acetaldehyde + hydron + NADH(2-) in the cytosol. alcohol dehydrogenase (ethanol) (EC 1.1.1.1, 1.1.1.71), encoded by APNONMDG_02363 or APNONMDG_02121.
- hydron + oxaloacetate(2-) -> CO2 + pyruvate in the cytosol. oxaloacetate decarboxylase (EC 1.1.1.38, 1.1.1.40, 4.1.1.3), encoded by APNONMDG_01774.
- coenzyme A(4-) + pyruvate -> acetyl-CoA(4-) + formate in the cytosol. pyruvate formate lyase (EC 2.3.1.54), encoded by (APNONMDG_02667 and APNONMDG_02666) or (APNONMDG_02667 and APNONMDG_00597) or (APNONMDG_03991 and APNONMDG_03990) or (APNONMDG_02667 and APNONMDG_02666 and APNONMDG_01088).
- formate + hydron -> CO2 + dihydrogen in the cytosol. Formate-hydrogen lyase, encoded by (APNONMDG_03860 and APNONMDG_01180 and APNONMDG_01182 and APNONMDG_01184 and APNONMDG_01188 and APNONMDG_01187 and APNONMDG_01183 and APNONMDG_01179 and APNONMDG_01181 and APNONMDG_01185 and APNONMDG_01189) or (APNONMDG_03860 and APNONMDG_00981 and APNONMDG_00980 and APNONMDG_00979 and APNONMDG_00983 and APNONMDG_00982 and APNONMDG_00984). Closed in the default model.
- (R)-lactate + NAD(1-) <-> hydron + NADH(2-) + pyruvate in the cytosol. D-lactate dehydrogenase (EC 1.1.1.28), encoded by APNONMDG_02215.
- acetate + ATP(4-) + coenzyme A(4-) -> acetyl-CoA(4-) + adenosine 5'-monophosphate(2-) + diphosphate(3-) in the cytosol. acetyl-CoA synthetase (EC 6.2.1.1), encoded by APNONMDG_03871.